Transport in Leptospira borgpetersenii serovar Hardjo-bovis str. L550
Subsystem of 355276.3 (emmamglass/PATHGENN), a genome-scale metabolic model of Leptospira borgpetersenii serovar Hardjo-bovis str. L550. It holds 33 reactions.
The model file names no subsystems; reactions are grouped by the subsystem or pathway that their identifiers have in BiGG, VMH, KEGG or MetaCyc, so a group may be only a fragment of its pathway.

- Nicotinamide [extracellular] -> Nicotinamide [cytosol]. Nicotinamide Transport, no gene assigned.
- L-Valine [extracellular] -> L-Valine [cytosol]. Trans-Rxnbwi-115362.Ce.Maizeexp.Val_Val, no gene assigned.
- L-Methionine [extracellular] -> L-Methionine [cytosol]. L-methionine transport via diffusion (extracellular to periplasm), no gene assigned.
- Co2+ [extracellular] -> Co2+ [cytosol]. cobalt (Co+2) transport via diffusion (extracellular to periplasm), no gene assigned.
- BIOT [extracellular] -> BIOT [cytosol]. TRANS-RXN0-240.cp, no gene assigned.
- L-Tryptophan [extracellular] -> L-Tryptophan [cytosol]. tryptophan uptake, no gene assigned.
- Ca2+ [extracellular] -> Ca2+ [cytosol]. calcium (Ca+2) transport via diffusion (extracellular to periplasm), no gene assigned.
- Mn2+ [extracellular] -> Mn2+ [cytosol]. manganese transport in via permease (no H+), no gene assigned.
- L-Isoleucine [extracellular] + Na+ [extracellular] -> Na+ [cytosol] + L-Isoleucine [cytosol]. L-Isoleucine Transport In Via Sodium Symport, no gene assigned.
- L-Lysine [extracellular] -> L-Lysine [cytosol]. L-lysine transport via diffusion (extracellular to periplasm), no gene assigned.
- L-Tyrosine [extracellular] -> L-Tyrosine [cytosol]. L-tyrosine transport via diffusion (extracellular to periplasm), no gene assigned.
- L-Arginine [extracellular] -> L-Arginine [cytosol]. L-arginine transport via diffusion (extracellular to periplasm), no gene assigned.
- Pyridoxol [extracellular] + H2O [cytosol] + ATP [cytosol] -> ADP [cytosol] + Phosphate [cytosol] + H+ [cytosol] + Pyridoxol [cytosol]. Pyridoxine active transporter, no gene assigned.
- L-Isoleucine [extracellular] -> L-Isoleucine [cytosol]. L-isoleucine transport via diffusion (extracellular to periplasm), no gene assigned.
- HYXN [extracellular] -> HYXN [cytosol]. Hypoxanthine transport via diffusion (extracellular to periplasm), no gene assigned.
- L-Cysteine [extracellular] -> L-Cysteine [cytosol]. L-cysteine transport via diffusion (extracellular to periplasm), no gene assigned.
- Mg [extracellular] -> Mg [cytosol]. magnesium transport in/out via permease (no H+) (EC 1.A.35.-.-), no gene assigned.
- L-Histidine [extracellular] -> L-Histidine [cytosol]. L-histidine transport via diffusion (extracellular to periplasm), no gene assigned.
- L-Proline [extracellular] -> L-Proline [cytosol]. L-proline transport via diffusion (extracellular to periplasm), no gene assigned.
- K+ [extracellular] -> K+ [cytosol]. Potassium uptake (EC 1.A.1.-.-), no gene assigned.
- Phosphate [extracellular] -> Phosphate [cytosol]. phosphate transport via diffusion (extracellular to periplasm), no gene assigned.
- L-Leucine [extracellular] -> L-Leucine [cytosol]. L-leucine transport via diffusion (extracellular to periplasm), no gene assigned.
- Riboflavin [extracellular] -> Riboflavin [cytosol]. Riboflavin permease, no gene assigned.
- Folate [extracellular] -> Folate [cytosol]. Folate Transport (Plasma Membrane), no gene assigned.
- Cl- [extracellular] -> Cl- [cytosol]. chloride (Cl-1) transport via diffusion (extracellular to periplasm), no gene assigned.
- L-Glutamine [extracellular] -> L-Glutamine [cytosol]. L-glutamine transport via diffusion (extracellular to periplasm), no gene assigned.
- L-Phenylalanine [extracellular] -> L-Phenylalanine [cytosol]. L-phenylalanine transport via diffusion (extracellular to periplasm), no gene assigned.
- L-Asparagine [extracellular] -> L-Asparagine [cytosol]. Trans-Rxnbwi-115362.Ce.Maizeexp.Asn_Asn, no gene assigned.
- L-Serine [extracellular] -> L-Serine [cytosol]. L-serine transport via diffusion (extracellular to periplasm), no gene assigned.
- L-Threonine [extracellular] -> L-Threonine [cytosol]. L-threonine transport via diffusion (extracellular to periplasm), no gene assigned.
- L-Glutamate [extracellular] + L-Aspartate [extracellular] -> L-Glutamate [cytosol] + L-Aspartate [cytosol]. aspartate-glutamate peroxisomal shuttle, no gene assigned.
- Glycine [extracellular] -> Glycine [cytosol]. Trans-Rxnbwi-115362.Ce.Maizeexp.Gly_Gly, no gene assigned.
- D-Glucose [extracellular] -> D-Glucose [cytosol]. glucose transport via diffusion (extracellular to periplasm), no gene assigned.